One subsystem of AGORA2 Prevotella intermedia ATCC 25611, a genome-scale metabolic model of Prevotella intermedia ATCC 25611, version 2.01: 3 reactions and 4 genes.
Reactions are grouped by the subsystem they have in other AGORA2 strains.

- Acetyl-CoA + ATP + Bicarbonate → ADP + proton + Malonyl-CoA + hydrogenphosphate in the cytoplasm. Acetyl Coenzyme A Carboxylase (EC 6.4.1.2), encoded by g.207239.CDS.2.
- acyl carrier protein + Malonyl-CoA ⇌ Coenzyme A + Malonyl-[acyl-carrier protein] in the cytoplasm. Malonyl Coenzyme A-Acp Transacylase (EC 2.3.1.85), encoded by g.207239.CDS.821.
- acyl carrier protein + Acetyl-CoA ⇌ Acetyl-ACP + Coenzyme A in the cytoplasm. Acetyl Coenzyme A Acp Transacylase (EC 2.3.1.38), encoded by g.207239.CDS.89 and g.207239.CDS.1067.

Genes: g.207239.CDS.2, g.207239.CDS.89, g.207239.CDS.1067, g.207239.CDS.821

Subsystem: Fatty acid oxidation